Organism: Homo sapiens

## Associated metabolites
TG(18:1(11Z)/14:1(9Z)/20:4(5Z,8Z,11Z,14Z)) (PMID 12235169); TG(18:1(11Z)/14:1(9Z)/22:2(13Z,16Z)) (PMID 12235169); TG(18:1(11Z)/14:1(9Z)/22:4(7Z,10Z,13Z,16Z)) (PMID 12235169); TG(18:1(11Z)/14:1(9Z)/22:5(4Z,7Z,10Z,13Z,16Z)) (PMID 12235169); TG(18:1(11Z)/14:1(9Z)/18:3(9Z,12Z,15Z)) (PMID 12235169); TG(18:1(11Z)/14:1(9Z)/18:4(6Z,9Z,12Z,15Z)) (PMID 12235169); TG(18:1(11Z)/14:1(9Z)/20:4(8Z,11Z,14Z,17Z)) (PMID 12235169); TG(18:1(11Z)/14:1(9Z)/20:5(5Z,8Z,11Z,14Z,17Z)) (PMID 12235169); TG(18:1(11Z)/14:1(9Z)/22:5(7Z,10Z,13Z,16Z,19Z)) (PMID 12235169); TG(18:1(11Z)/14:1(9Z)/22:6(4Z,7Z,10Z,13Z,16Z,19Z)) (PMID 12235169); TG(18:1(11Z)/14:1(9Z)/O-18:0) (PMID 12235169); TG(18:1(11Z)/16:1(9Z)/20:1(11Z)) (PMID 12235169); TG(18:1(11Z)/16:1(9Z)/20:3(5Z,8Z,11Z)) (PMID 12235169); TG(18:1(11Z)/16:1(9Z)/22:1(13Z)) (PMID 12235169); TG(18:1(11Z)/16:1(9Z)/24:1(15Z)) (PMID 12235169); TG(18:1(11Z)/16:1(9Z)/18:3(6Z,9Z,12Z)) (PMID 12235169); TG(18:1(11Z)/16:1(9Z)/20:2n6) (PMID 12235169); TG(18:1(11Z)/16:1(9Z)/20:3n6) (PMID 12235169); TG(18:1(11Z)/16:1(9Z)/20:4(5Z,8Z,11Z,14Z)) (PMID 12235169); TG(18:1(11Z)/16:1(9Z)/22:2(13Z,16Z)) (PMID 12235169); TG(18:1(11Z)/16:1(9Z)/22:4(7Z,10Z,13Z,16Z)) (PMID 12235169); TG(18:1(11Z)/16:1(9Z)/22:5(4Z,7Z,10Z,13Z,16Z)) (PMID 12235169); TG(18:1(11Z)/16:1(9Z)/18:3(9Z,12Z,15Z)) (PMID 12235169); TG(18:1(11Z)/16:1(9Z)/18:4(6Z,9Z,12Z,15Z)) (PMID 12235169); TG(18:1(11Z)/16:1(9Z)/20:4(8Z,11Z,14Z,17Z)) (PMID 12235169); TG(18:1(11Z)/16:1(9Z)/20:5(5Z,8Z,11Z,14Z,17Z)) (PMID 12235169); TG(18:1(11Z)/16:1(9Z)/22:5(7Z,10Z,13Z,16Z,19Z)) (PMID 12235169); TG(18:1(11Z)/16:1(9Z)/22:6(4Z,7Z,10Z,13Z,16Z,19Z)) (PMID 12235169); TG(18:1(11Z)/16:1(9Z)/O-18:0) (PMID 12235169); TG(18:1(11Z)/18:1(11Z)/18:1(11Z)) (PMID 12235169); TG(18:1(11Z)/18:1(11Z)/18:1(9Z)) (PMID 12235169); TG(18:1(11Z)/18:1(11Z)/20:1(11Z)) (PMID 12235169); TG(18:1(11Z)/18:1(11Z)/20:3(5Z,8Z,11Z)) (PMID 12235169); TG(18:1(11Z)/18:1(11Z)/22:1(13Z)) (PMID 12235169); TG(18:1(11Z)/18:1(11Z)/24:1(15Z)) (PMID 12235169); TG(18:1(11Z)/18:1(11Z)/18:2(9Z,12Z)) (PMID 12235169); TG(18:1(11Z)/18:1(11Z)/18:3(6Z,9Z,12Z)) (PMID 12235169); TG(18:1(11Z)/18:1(11Z)/20:2n6) (PMID 12235169); TG(18:1(11Z)/18:1(11Z)/20:3n6) (PMID 12235169); TG(18:1(11Z)/18:1(11Z)/20:4(5Z,8Z,11Z,14Z)) (PMID 12235169); TG(18:1(11Z)/18:1(11Z)/22:2(13Z,16Z)) (PMID 12235169); TG(18:1(11Z)/18:1(11Z)/22:4(7Z,10Z,13Z,16Z)) (PMID 12235169); TG(18:1(11Z)/18:1(11Z)/22:5(4Z,7Z,10Z,13Z,16Z)) (PMID 12235169); TG(18:1(11Z)/18:1(11Z)/18:3(9Z,12Z,15Z)) (PMID 12235169); TG(18:1(11Z)/18:1(11Z)/18:4(6Z,9Z,12Z,15Z)) (PMID 12235169); TG(18:1(11Z)/18:1(11Z)/20:4(8Z,11Z,14Z,17Z)) (PMID 12235169); TG(18:1(11Z)/18:1(11Z)/20:5(5Z,8Z,11Z,14Z,17Z)) (PMID 12235169); TG(18:1(11Z)/18:1(11Z)/22:5(7Z,10Z,13Z,16Z,19Z)) (PMID 12235169); TG(18:1(11Z)/18:1(11Z)/22:6(4Z,7Z,10Z,13Z,16Z,19Z)) (PMID 12235169); TG(18:1(11Z)/18:1(11Z)/O-18:0) (PMID 12235169); TG(18:1(11Z)/18:1(9Z)/18:1(11Z)) (PMID 12235169); TG(18:1(11Z)/18:1(9Z)/18:1(9Z)) (PMID 12235169); TG(18:1(11Z)/18:1(9Z)/20:1(11Z)) (PMID 12235169); TG(18:1(11Z)/18:1(9Z)/20:3(5Z,8Z,11Z)) (PMID 12235169); TG(18:1(11Z)/18:1(9Z)/22:1(13Z)) (PMID 12235169); TG(18:1(11Z)/18:1(9Z)/24:1(15Z)) (PMID 12235169); TG(18:1(11Z)/18:1(9Z)/18:2(9Z,12Z)) (PMID 12235169); TG(18:1(11Z)/18:1(9Z)/18:3(6Z,9Z,12Z)) (PMID 12235169); TG(18:1(11Z)/18:1(9Z)/20:2n6) (PMID 12235169); TG(18:1(11Z)/18:1(9Z)/20:3n6) (PMID 12235169); TG(18:1(11Z)/18:1(9Z)/20:4(5Z,8Z,11Z,14Z)) (PMID 12235169); TG(18:1(11Z)/18:1(9Z)/22:2(13Z,16Z)) (PMID 12235169); TG(18:1(11Z)/18:1(9Z)/22:4(7Z,10Z,13Z,16Z)) (PMID 12235169); TG(18:1(11Z)/18:1(9Z)/22:5(4Z,7Z,10Z,13Z,16Z)) (PMID 12235169); TG(18:1(11Z)/18:1(9Z)/18:3(9Z,12Z,15Z)) (PMID 12235169); TG(18:1(11Z)/18:1(9Z)/18:4(6Z,9Z,12Z,15Z)) (PMID 12235169); TG(18:1(11Z)/18:1(9Z)/20:4(8Z,11Z,14Z,17Z)) (PMID 12235169); TG(18:1(11Z)/18:1(9Z)/20:5(5Z,8Z,11Z,14Z,17Z)) (PMID 12235169); TG(18:1(11Z)/18:1(9Z)/22:5(7Z,10Z,13Z,16Z,19Z)) (PMID 12235169); TG(18:1(11Z)/18:1(9Z)/22:6(4Z,7Z,10Z,13Z,16Z,19Z)) (PMID 12235169); TG(18:1(11Z)/18:1(9Z)/O-18:0) (PMID 12235169); TG(18:1(11Z)/20:1(11Z)/18:1(11Z)) (PMID 12235169); TG(18:1(11Z)/20:1(11Z)/18:1(9Z)) (PMID 12235169); TG(18:1(11Z)/20:1(11Z)/20:1(11Z)) (PMID 12235169); TG(18:1(11Z)/20:1(11Z)/20:3(5Z,8Z,11Z)) (PMID 12235169); TG(18:1(11Z)/20:1(11Z)/22:1(13Z)) (PMID 12235169); TG(18:1(11Z)/20:1(11Z)/24:1(15Z)) (PMID 12235169); TG(18:1(11Z)/20:1(11Z)/18:2(9Z,12Z)) (PMID 12235169); TG(18:1(11Z)/20:1(11Z)/18:3(6Z,9Z,12Z)) (PMID 12235169); TG(18:1(11Z)/20:1(11Z)/20:2n6) (PMID 12235169); TG(18:1(11Z)/20:1(11Z)/20:3n6) (PMID 12235169); TG(18:1(11Z)/20:1(11Z)/20:4(5Z,8Z,11Z,14Z)) (PMID 12235169); TG(18:1(11Z)/20:1(11Z)/22:2(13Z,16Z)) (PMID 12235169); TG(18:1(11Z)/20:1(11Z)/22:4(7Z,10Z,13Z,16Z)) (PMID 12235169); TG(18:1(11Z)/20:1(11Z)/22:5(4Z,7Z,10Z,13Z,16Z)) (PMID 12235169); TG(18:1(11Z)/20:1(11Z)/18:3(9Z,12Z,15Z)) (PMID 12235169); TG(18:1(11Z)/20:1(11Z)/18:4(6Z,9Z,12Z,15Z)) (PMID 12235169); TG(18:1(11Z)/20:1(11Z)/20:4(8Z,11Z,14Z,17Z)) (PMID 12235169); TG(18:1(11Z)/20:1(11Z)/20:5(5Z,8Z,11Z,14Z,17Z)) (PMID 12235169); TG(18:1(11Z)/20:1(11Z)/22:5(7Z,10Z,13Z,16Z,19Z)) (PMID 12235169); TG(18:1(11Z)/20:1(11Z)/22:6(4Z,7Z,10Z,13Z,16Z,19Z)) (PMID 12235169); TG(18:1(11Z)/20:1(11Z)/O-18:0) (PMID 12235169); TG(18:1(11Z)/20:3(5Z,8Z,11Z)/18:1(11Z)) (PMID 12235169); TG(18:1(11Z)/20:3(5Z,8Z,11Z)/18:1(9Z)) (PMID 12235169); TG(18:1(11Z)/20:3(5Z,8Z,11Z)/20:1(11Z)) (PMID 12235169); TG(18:1(11Z)/20:3(5Z,8Z,11Z)/20:3(5Z,8Z,11Z)) (PMID 12235169); TG(18:1(11Z)/20:3(5Z,8Z,11Z)/22:1(13Z)) (PMID 12235169); TG(18:1(11Z)/20:3(5Z,8Z,11Z)/24:1(15Z)) (PMID 12235169); TG(18:1(11Z)/20:3(5Z,8Z,11Z)/18:2(9Z,12Z)) (PMID 12235169); TG(18:1(11Z)/20:3(5Z,8Z,11Z)/18:3(6Z,9Z,12Z)) (PMID 12235169); TG(18:1(11Z)/20:3(5Z,8Z,11Z)/20:2n6) (PMID 12235169); TG(18:1(11Z)/20:3(5Z,8Z,11Z)/20:3n6) (PMID 12235169); TG(18:1(11Z)/20:3(5Z,8Z,11Z)/20:4(5Z,8Z,11Z,14Z)) (PMID 12235169); TG(18:1(11Z)/20:3(5Z,8Z,11Z)/22:2(13Z,16Z)) (PMID 12235169); TG(18:1(11Z)/20:3(5Z,8Z,11Z)/22:4(7Z,10Z,13Z,16Z)) (PMID 12235169); TG(18:1(11Z)/20:3(5Z,8Z,11Z)/22:5(4Z,7Z,10Z,13Z,16Z)) (PMID 12235169); TG(18:1(11Z)/20:3(5Z,8Z,11Z)/18:3(9Z,12Z,15Z)) (PMID 12235169); TG(18:1(11Z)/20:3(5Z,8Z,11Z)/18:4(6Z,9Z,12Z,15Z)) (PMID 12235169); TG(18:1(11Z)/20:3(5Z,8Z,11Z)/20:4(8Z,11Z,14Z,17Z)) (PMID 12235169); TG(18:1(11Z)/20:3(5Z,8Z,11Z)/20:5(5Z,8Z,11Z,14Z,17Z)) (PMID 12235169); TG(18:1(11Z)/20:3(5Z,8Z,11Z)/22:5(7Z,10Z,13Z,16Z,19Z)) (PMID 12235169); TG(18:1(11Z)/20:3(5Z,8Z,11Z)/22:6(4Z,7Z,10Z,13Z,16Z,19Z)) (PMID 12235169); TG(18:1(11Z)/20:3(5Z,8Z,11Z)/O-18:0) (PMID 12235169); TG(18:1(11Z)/22:1(13Z)/18:1(11Z)) (PMID 12235169); TG(18:1(11Z)/22:1(13Z)/18:1(9Z)) (PMID 12235169); TG(18:1(11Z)/22:1(13Z)/20:1(11Z)) (PMID 12235169); TG(18:1(11Z)/22:1(13Z)/20:3(5Z,8Z,11Z)) (PMID 12235169); TG(18:1(11Z)/22:1(13Z)/22:1(13Z)) (PMID 12235169); TG(18:1(11Z)/22:1(13Z)/24:1(15Z)) (PMID 12235169); TG(18:1(11Z)/22:1(13Z)/18:2(9Z,12Z)) (PMID 12235169); TG(18:1(11Z)/22:1(13Z)/18:3(6Z,9Z,12Z)) (PMID 12235169); TG(18:1(11Z)/22:1(13Z)/20:2n6) (PMID 12235169); TG(18:1(11Z)/22:1(13Z)/20:3n6) (PMID 12235169); TG(18:1(11Z)/22:1(13Z)/20:4(5Z,8Z,11Z,14Z)) (PMID 12235169); TG(18:1(11Z)/22:1(13Z)/22:2(13Z,16Z)) (PMID 12235169); TG(18:1(11Z)/22:1(13Z)/22:4(7Z,10Z,13Z,16Z)) (PMID 12235169); TG(18:1(11Z)/22:1(13Z)/22:5(4Z,7Z,10Z,13Z,16Z)) (PMID 12235169); TG(18:1(11Z)/22:1(13Z)/18:3(9Z,12Z,15Z)) (PMID 12235169); TG(18:1(11Z)/22:1(13Z)/18:4(6Z,9Z,12Z,15Z)) (PMID 12235169); TG(18:1(11Z)/22:1(13Z)/20:4(8Z,11Z,14Z,17Z)) (PMID 12235169); TG(18:1(11Z)/22:1(13Z)/20:5(5Z,8Z,11Z,14Z,17Z)) (PMID 12235169); TG(18:1(11Z)/22:1(13Z)/22:5(7Z,10Z,13Z,16Z,19Z)) (PMID 12235169); TG(18:1(11Z)/22:1(13Z)/22:6(4Z,7Z,10Z,13Z,16Z,19Z)) (PMID 12235169); TG(18:1(11Z)/22:1(13Z)/O-18:0) (PMID 12235169); TG(18:1(11Z)/24:1(15Z)/18:1(11Z)) (PMID 12235169); TG(18:1(11Z)/24:1(15Z)/18:1(9Z)) (PMID 12235169); TG(18:1(11Z)/24:1(15Z)/20:1(11Z)) (PMID 12235169); TG(18:1(11Z)/24:1(15Z)/20:3(5Z,8Z,11Z)) (PMID 12235169); TG(18:1(11Z)/24:1(15Z)/22:1(13Z)) (PMID 12235169); TG(18:1(11Z)/24:1(15Z)/24:1(15Z)) (PMID 12235169); TG(18:1(11Z)/24:1(15Z)/18:2(9Z,12Z)) (PMID 12235169); TG(18:1(11Z)/24:1(15Z)/18:3(6Z,9Z,12Z)) (PMID 12235169); TG(18:1(11Z)/24:1(15Z)/20:2n6) (PMID 12235169); TG(18:1(11Z)/24:1(15Z)/20:3n6) (PMID 12235169); TG(18:1(11Z)/24:1(15Z)/20:4(5Z,8Z,11Z,14Z)) (PMID 12235169); TG(18:1(11Z)/24:1(15Z)/22:2(13Z,16Z)) (PMID 12235169); TG(18:1(11Z)/24:1(15Z)/22:4(7Z,10Z,13Z,16Z)) (PMID 12235169); TG(18:1(11Z)/24:1(15Z)/22:5(4Z,7Z,10Z,13Z,16Z)) (PMID 12235169); TG(18:1(11Z)/24:1(15Z)/18:3(9Z,12Z,15Z)) (PMID 12235169); TG(18:1(11Z)/24:1(15Z)/18:4(6Z,9Z,12Z,15Z)) (PMID 12235169); TG(18:1(11Z)/24:1(15Z)/20:4(8Z,11Z,14Z,17Z)) (PMID 12235169); TG(18:1(11Z)/24:1(15Z)/20:5(5Z,8Z,11Z,14Z,17Z)) (PMID 12235169); TG(18:1(11Z)/24:1(15Z)/22:5(7Z,10Z,13Z,16Z,19Z)) (PMID 12235169); TG(18:1(11Z)/24:1(15Z)/22:6(4Z,7Z,10Z,13Z,16Z,19Z)) (PMID 12235169); TG(18:1(11Z)/24:1(15Z)/O-18:0) (PMID 12235169); TG(18:1(11Z)/18:2(9Z,12Z)/18:1(11Z)) (PMID 12235169); TG(18:1(11Z)/18:2(9Z,12Z)/18:1(9Z)) (PMID 12235169); TG(18:1(11Z)/18:2(9Z,12Z)/20:1(11Z)) (PMID 12235169); TG(18:1(11Z)/18:2(9Z,12Z)/20:3(5Z,8Z,11Z)) (PMID 12235169); TG(18:1(11Z)/18:2(9Z,12Z)/22:1(13Z)) (PMID 12235169); TG(18:1(11Z)/18:2(9Z,12Z)/24:1(15Z)) (PMID 12235169); TG(18:1(11Z)/18:2(9Z,12Z)/18:2(9Z,12Z)) (PMID 12235169); TG(18:1(11Z)/18:2(9Z,12Z)/18:3(6Z,9Z,12Z)) (PMID 12235169); TG(18:1(11Z)/18:2(9Z,12Z)/20:2n6) (PMID 12235169); TG(18:1(11Z)/18:2(9Z,12Z)/20:3n6) (PMID 12235169); TG(18:1(11Z)/18:2(9Z,12Z)/20:4(5Z,8Z,11Z,14Z)) (PMID 12235169); TG(18:1(11Z)/18:2(9Z,12Z)/22:2(13Z,16Z)) (PMID 12235169); TG(18:1(11Z)/18:2(9Z,12Z)/22:4(7Z,10Z,13Z,16Z)) (PMID 12235169); TG(18:1(11Z)/18:2(9Z,12Z)/22:5(4Z,7Z,10Z,13Z,16Z)) (PMID 12235169); TG(18:1(11Z)/18:2(9Z,12Z)/18:3(9Z,12Z,15Z)) (PMID 12235169); TG(18:1(11Z)/18:2(9Z,12Z)/18:4(6Z,9Z,12Z,15Z)) (PMID 12235169); TG(18:1(11Z)/18:2(9Z,12Z)/20:4(8Z,11Z,14Z,17Z)) (PMID 12235169); TG(18:1(11Z)/18:2(9Z,12Z)/20:5(5Z,8Z,11Z,14Z,17Z)) (PMID 12235169); TG(18:1(11Z)/18:2(9Z,12Z)/22:5(7Z,10Z,13Z,16Z,19Z)) (PMID 12235169); TG(18:1(11Z)/18:2(9Z,12Z)/22:6(4Z,7Z,10Z,13Z,16Z,19Z)) (PMID 12235169); TG(18:1(11Z)/18:2(9Z,12Z)/O-18:0) (PMID 12235169); TG(18:1(11Z)/18:3(6Z,9Z,12Z)/18:1(11Z)) (PMID 12235169); TG(18:1(11Z)/18:3(6Z,9Z,12Z)/18:1(9Z)) (PMID 12235169); TG(18:1(11Z)/18:3(6Z,9Z,12Z)/20:1(11Z)) (PMID 12235169); TG(18:1(11Z)/18:3(6Z,9Z,12Z)/20:3(5Z,8Z,11Z)) (PMID 12235169); TG(18:1(11Z)/18:3(6Z,9Z,12Z)/22:1(13Z)) (PMID 12235169); TG(18:1(11Z)/18:3(6Z,9Z,12Z)/24:1(15Z)) (PMID 12235169); TG(18:1(11Z)/18:3(6Z,9Z,12Z)/18:2(9Z,12Z)) (PMID 12235169); TG(18:1(11Z)/18:3(6Z,9Z,12Z)/18:3(6Z,9Z,12Z)) (PMID 12235169); TG(18:1(11Z)/18:3(6Z,9Z,12Z)/20:2n6) (PMID 12235169); TG(18:1(11Z)/18:3(6Z,9Z,12Z)/20:3n6) (PMID 12235169); TG(18:1(11Z)/18:3(6Z,9Z,12Z)/20:4(5Z,8Z,11Z,14Z)) (PMID 12235169); TG(18:1(11Z)/18:3(6Z,9Z,12Z)/22:2(13Z,16Z)) (PMID 12235169); TG(18:1(11Z)/18:3(6Z,9Z,12Z)/22:4(7Z,10Z,13Z,16Z)) (PMID 12235169); TG(18:1(11Z)/18:3(6Z,9Z,12Z)/22:5(4Z,7Z,10Z,13Z,16Z)) (PMID 12235169); TG(18:1(11Z)/18:3(6Z,9Z,12Z)/18:3(9Z,12Z,15Z)) (PMID 12235169); TG(18:1(11Z)/18:3(6Z,9Z,12Z)/18:4(6Z,9Z,12Z,15Z)) (PMID 12235169); TG(18:1(11Z)/18:3(6Z,9Z,12Z)/20:4(8Z,11Z,14Z,17Z)) (PMID 12235169); TG(18:1(11Z)/18:3(6Z,9Z,12Z)/20:5(5Z,8Z,11Z,14Z,17Z)) (PMID 12235169); TG(18:1(11Z)/18:3(6Z,9Z,12Z)/22:5(7Z,10Z,13Z,16Z,19Z)) (PMID 12235169); TG(18:1(11Z)/18:3(6Z,9Z,12Z)/22:6(4Z,7Z,10Z,13Z,16Z,19Z)) (PMID 12235169); TG(18:1(11Z)/18:3(6Z,9Z,12Z)/O-18:0) (PMID 12235169); TG(18:1(11Z)/20:2n6/18:1(11Z)) (PMID 12235169); TG(18:1(11Z)/20:2n6/18:1(9Z)) (PMID 12235169); TG(18:1(11Z)/20:2n6/20:1(11Z)) (PMID 12235169); TG(18:1(11Z)/20:2n6/20:3(5Z,8Z,11Z)) (PMID 12235169); TG(18:1(11Z)/20:2n6/22:1(13Z)) (PMID 12235169); TG(18:1(11Z)/20:2n6/24:1(15Z)) (PMID 12235169); TG(18:1(11Z)/20:2n6/18:2(9Z,12Z)) (PMID 12235169); TG(18:1(11Z)/20:2n6/18:3(6Z,9Z,12Z)) (PMID 12235169); TG(18:1(11Z)/20:2n6/20:2n6) (PMID 12235169); TG(18:1(11Z)/20:2n6/20:3n6) (PMID 12235169); TG(18:1(11Z)/20:2n6/20:4(5Z,8Z,11Z,14Z)) (PMID 12235169); TG(18:1(11Z)/20:2n6/22:2(13Z,16Z)) (PMID 12235169); TG(18:1(11Z)/20:2n6/22:4(7Z,10Z,13Z,16Z)) (PMID 12235169); TG(18:1(11Z)/20:2n6/22:5(4Z,7Z,10Z,13Z,16Z)) (PMID 12235169); TG(18:1(11Z)/20:2n6/18:3(9Z,12Z,15Z)) (PMID 12235169); TG(18:1(11Z)/20:2n6/18:4(6Z,9Z,12Z,15Z)) (PMID 12235169); TG(18:1(11Z)/20:2n6/20:4(8Z,11Z,14Z,17Z)) (PMID 12235169); TG(18:1(11Z)/20:2n6/20:5(5Z,8Z,11Z,14Z,17Z)) (PMID 12235169); TG(18:1(11Z)/20:2n6/22:5(7Z,10Z,13Z,16Z,19Z)) (PMID 12235169); TG(18:1(11Z)/20:2n6/22:6(4Z,7Z,10Z,13Z,16Z,19Z)) (PMID 12235169); TG(18:1(11Z)/20:2n6/O-18:0) (PMID 12235169); TG(18:1(11Z)/20:3n6/18:1(11Z)) (PMID 12235169); TG(18:1(11Z)/20:3n6/18:1(9Z)) (PMID 12235169); TG(18:1(11Z)/20:3n6/20:1(11Z)) (PMID 12235169); TG(18:1(11Z)/20:3n6/20:3(5Z,8Z,11Z)) (PMID 12235169); TG(18:1(11Z)/20:3n6/22:1(13Z)) (PMID 12235169); TG(18:1(11Z)/20:3n6/24:1(15Z)) (PMID 12235169); TG(18:1(11Z)/20:3n6/18:2(9Z,12Z)) (PMID 12235169); TG(18:1(11Z)/20:3n6/18:3(6Z,9Z,12Z)) (PMID 12235169); TG(18:1(11Z)/20:3n6/20:2n6) (PMID 12235169); TG(18:1(11Z)/20:3n6/20:3n6) (PMID 12235169); TG(18:1(11Z)/20:3n6/20:4(5Z,8Z,11Z,14Z)) (PMID 12235169); TG(18:1(11Z)/20:3n6/22:2(13Z,16Z)) (PMID 12235169); TG(18:1(11Z)/20:3n6/22:4(7Z,10Z,13Z,16Z)) (PMID 12235169); TG(18:1(11Z)/20:3n6/22:5(4Z,7Z,10Z,13Z,16Z)) (PMID 12235169); TG(18:1(11Z)/20:3n6/18:3(9Z,12Z,15Z)) (PMID 12235169); TG(18:1(11Z)/20:3n6/18:4(6Z,9Z,12Z,15Z)) (PMID 12235169); TG(18:1(11Z)/20:3n6/20:4(8Z,11Z,14Z,17Z)) (PMID 12235169); TG(18:1(11Z)/20:3n6/20:5(5Z,8Z,11Z,14Z,17Z)) (PMID 12235169); TG(18:1(11Z)/20:3n6/22:5(7Z,10Z,13Z,16Z,19Z)) (PMID 12235169); TG(18:1(11Z)/20:3n6/22:6(4Z,7Z,10Z,13Z,16Z,19Z)) (PMID 12235169); TG(18:1(11Z)/20:3n6/O-18:0) (PMID 12235169); TG(18:1(11Z)/20:4(5Z,8Z,11Z,14Z)/18:1(11Z)) (PMID 12235169); TG(18:1(11Z)/20:4(5Z,8Z,11Z,14Z)/18:1(9Z)) (PMID 12235169); TG(18:1(11Z)/20:4(5Z,8Z,11Z,14Z)/20:1(11Z)) (PMID 12235169); TG(18:1(11Z)/20:4(5Z,8Z,11Z,14Z)/20:3(5Z,8Z,11Z)) (PMID 12235169); TG(18:1(11Z)/20:4(5Z,8Z,11Z,14Z)/22:1(13Z)) (PMID 12235169); TG(18:1(11Z)/20:4(5Z,8Z,11Z,14Z)/24:1(15Z)) (PMID 12235169); TG(18:1(11Z)/20:4(5Z,8Z,11Z,14Z)/18:2(9Z,12Z)) (PMID 12235169); TG(18:1(11Z)/20:4(5Z,8Z,11Z,14Z)/18:3(6Z,9Z,12Z)) (PMID 12235169); TG(18:1(11Z)/20:4(5Z,8Z,11Z,14Z)/20:2n6) (PMID 12235169); TG(18:1(11Z)/20:4(5Z,8Z,11Z,14Z)/20:3n6) (PMID 12235169); TG(18:1(11Z)/20:4(5Z,8Z,11Z,14Z)/20:4(5Z,8Z,11Z,14Z)) (PMID 12235169); TG(18:1(11Z)/20:4(5Z,8Z,11Z,14Z)/22:2(13Z,16Z)) (PMID 12235169); TG(18:1(11Z)/20:4(5Z,8Z,11Z,14Z)/22:4(7Z,10Z,13Z,16Z)) (PMID 12235169); TG(18:1(11Z)/20:4(5Z,8Z,11Z,14Z)/22:5(4Z,7Z,10Z,13Z,16Z)) (PMID 12235169); TG(18:1(11Z)/20:4(5Z,8Z,11Z,14Z)/18:3(9Z,12Z,15Z)) (PMID 12235169); TG(18:1(11Z)/20:4(5Z,8Z,11Z,14Z)/18:4(6Z,9Z,12Z,15Z)) (PMID 12235169); TG(18:1(11Z)/20:4(5Z,8Z,11Z,14Z)/20:4(8Z,11Z,14Z,17Z)) (PMID 12235169); TG(18:1(11Z)/20:4(5Z,8Z,11Z,14Z)/20:5(5Z,8Z,11Z,14Z,17Z)) (PMID 12235169); TG(18:1(11Z)/20:4(5Z,8Z,11Z,14Z)/22:5(7Z,10Z,13Z,16Z,19Z)) (PMID 12235169); TG(18:1(11Z)/20:4(5Z,8Z,11Z,14Z)/22:6(4Z,7Z,10Z,13Z,16Z,19Z)) (PMID 12235169); TG(18:1(11Z)/20:4(5Z,8Z,11Z,14Z)/O-18:0) (PMID 12235169); TG(18:1(11Z)/22:2(13Z,16Z)/18:1(11Z)) (PMID 12235169); TG(18:1(11Z)/22:2(13Z,16Z)/18:1(9Z)) (PMID 12235169); TG(18:1(11Z)/22:2(13Z,16Z)/20:1(11Z)) (PMID 12235169); TG(18:1(11Z)/22:2(13Z,16Z)/20:3(5Z,8Z,11Z)) (PMID 12235169); TG(18:1(11Z)/22:2(13Z,16Z)/22:1(13Z)) (PMID 12235169); TG(18:1(11Z)/22:2(13Z,16Z)/24:1(15Z)) (PMID 12235169); TG(18:1(11Z)/22:2(13Z,16Z)/18:2(9Z,12Z)) (PMID 12235169); TG(18:1(11Z)/22:2(13Z,16Z)/18:3(6Z,9Z,12Z)) (PMID 12235169); TG(18:1(11Z)/22:2(13Z,16Z)/20:2n6) (PMID 12235169); TG(18:1(11Z)/22:2(13Z,16Z)/20:3n6) (PMID 12235169); TG(18:1(11Z)/22:2(13Z,16Z)/20:4(5Z,8Z,11Z,14Z)) (PMID 12235169); TG(18:1(11Z)/22:2(13Z,16Z)/22:2(13Z,16Z)) (PMID 12235169); TG(18:1(11Z)/22:2(13Z,16Z)/22:4(7Z,10Z,13Z,16Z)) (PMID 12235169); TG(18:1(11Z)/22:2(13Z,16Z)/22:5(4Z,7Z,10Z,13Z,16Z)) (PMID 12235169); TG(18:1(11Z)/22:2(13Z,16Z)/18:3(9Z,12Z,15Z)) (PMID 12235169); TG(18:1(11Z)/22:2(13Z,16Z)/18:4(6Z,9Z,12Z,15Z)) (PMID 12235169); TG(18:1(11Z)/22:2(13Z,16Z)/20:4(8Z,11Z,14Z,17Z)) (PMID 12235169); TG(18:1(11Z)/22:2(13Z,16Z)/20:5(5Z,8Z,11Z,14Z,17Z)) (PMID 12235169); TG(18:1(11Z)/22:2(13Z,16Z)/22:5(7Z,10Z,13Z,16Z,19Z)) (PMID 12235169); TG(18:1(11Z)/22:2(13Z,16Z)/22:6(4Z,7Z,10Z,13Z,16Z,19Z)) (PMID 12235169); TG(18:1(11Z)/22:2(13Z,16Z)/O-18:0) (PMID 12235169); TG(18:1(11Z)/22:4(7Z,10Z,13Z,16Z)/18:1(11Z)) (PMID 12235169); TG(18:1(11Z)/22:4(7Z,10Z,13Z,16Z)/18:1(9Z)) (PMID 12235169); TG(18:1(11Z)/22:4(7Z,10Z,13Z,16Z)/20:1(11Z)) (PMID 12235169); TG(18:1(11Z)/22:4(7Z,10Z,13Z,16Z)/20:3(5Z,8Z,11Z)) (PMID 12235169); TG(18:1(11Z)/22:4(7Z,10Z,13Z,16Z)/22:1(13Z)) (PMID 12235169); TG(18:1(11Z)/22:4(7Z,10Z,13Z,16Z)/24:1(15Z)) (PMID 12235169); TG(18:1(11Z)/22:4(7Z,10Z,13Z,16Z)/18:2(9Z,12Z)) (PMID 12235169); TG(18:1(11Z)/22:4(7Z,10Z,13Z,16Z)/18:3(6Z,9Z,12Z)) (PMID 12235169); TG(18:1(11Z)/22:4(7Z,10Z,13Z,16Z)/20:2n6) (PMID 12235169); TG(18:1(11Z)/22:4(7Z,10Z,13Z,16Z)/20:3n6) (PMID 12235169); TG(18:1(11Z)/22:4(7Z,10Z,13Z,16Z)/20:4(5Z,8Z,11Z,14Z)) (PMID 12235169); TG(18:1(11Z)/22:4(7Z,10Z,13Z,16Z)/22:2(13Z,16Z)) (PMID 12235169); TG(18:1(11Z)/22:4(7Z,10Z,13Z,16Z)/22:4(7Z,10Z,13Z,16Z)) (PMID 12235169); TG(18:1(11Z)/22:4(7Z,10Z,13Z,16Z)/22:5(4Z,7Z,10Z,13Z,16Z)) (PMID 12235169); TG(18:1(11Z)/22:4(7Z,10Z,13Z,16Z)/18:3(9Z,12Z,15Z)) (PMID 12235169); TG(18:1(11Z)/22:4(7Z,10Z,13Z,16Z)/18:4(6Z,9Z,12Z,15Z)) (PMID 12235169); TG(18:1(11Z)/22:4(7Z,10Z,13Z,16Z)/20:4(8Z,11Z,14Z,17Z)) (PMID 12235169); TG(18:1(11Z)/22:4(7Z,10Z,13Z,16Z)/20:5(5Z,8Z,11Z,14Z,17Z)) (PMID 12235169); TG(18:1(11Z)/22:4(7Z,10Z,13Z,16Z)/22:5(7Z,10Z,13Z,16Z,19Z)) (PMID 12235169); TG(18:1(11Z)/22:4(7Z,10Z,13Z,16Z)/22:6(4Z,7Z,10Z,13Z,16Z,19Z)) (PMID 12235169); TG(18:1(11Z)/22:4(7Z,10Z,13Z,16Z)/O-18:0) (PMID 12235169); TG(18:1(11Z)/22:5(4Z,7Z,10Z,13Z,16Z)/18:1(11Z)) (PMID 12235169); TG(18:1(11Z)/22:5(4Z,7Z,10Z,13Z,16Z)/18:1(9Z)) (PMID 12235169); TG(18:1(11Z)/22:5(4Z,7Z,10Z,13Z,16Z)/20:1(11Z)) (PMID 12235169); TG(18:1(11Z)/22:5(4Z,7Z,10Z,13Z,16Z)/20:3(5Z,8Z,11Z)) (PMID 12235169); TG(18:1(11Z)/22:5(4Z,7Z,10Z,13Z,16Z)/22:1(13Z)) (PMID 12235169); TG(18:1(11Z)/22:5(4Z,7Z,10Z,13Z,16Z)/24:1(15Z)) (PMID 12235169); TG(18:1(11Z)/22:5(4Z,7Z,10Z,13Z,16Z)/18:2(9Z,12Z)) (PMID 12235169); TG(18:1(11Z)/22:5(4Z,7Z,10Z,13Z,16Z)/18:3(6Z,9Z,12Z)) (PMID 12235169); TG(18:1(11Z)/22:5(4Z,7Z,10Z,13Z,16Z)/20:2n6) (PMID 12235169); TG(18:1(11Z)/22:5(4Z,7Z,10Z,13Z,16Z)/20:3n6) (PMID 12235169); TG(18:1(11Z)/22:5(4Z,7Z,10Z,13Z,16Z)/20:4(5Z,8Z,11Z,14Z)) (PMID 12235169); TG(18:1(11Z)/22:5(4Z,7Z,10Z,13Z,16Z)/22:2(13Z,16Z)) (PMID 12235169); TG(18:1(11Z)/22:5(4Z,7Z,10Z,13Z,16Z)/22:4(7Z,10Z,13Z,16Z)) (PMID 12235169); TG(18:1(11Z)/22:5(4Z,7Z,10Z,13Z,16Z)/22:5(4Z,7Z,10Z,13Z,16Z)) (PMID 12235169); TG(18:1(11Z)/22:5(4Z,7Z,10Z,13Z,16Z)/18:3(9Z,12Z,15Z)) (PMID 12235169); TG(18:1(11Z)/22:5(4Z,7Z,10Z,13Z,16Z)/18:4(6Z,9Z,12Z,15Z)) (PMID 12235169); TG(18:1(11Z)/22:5(4Z,7Z,10Z,13Z,16Z)/20:4(8Z,11Z,14Z,17Z)) (PMID 12235169); TG(18:1(11Z)/22:5(4Z,7Z,10Z,13Z,16Z)/20:5(5Z,8Z,11Z,14Z,17Z)) (PMID 12235169); TG(18:1(11Z)/22:5(4Z,7Z,10Z,13Z,16Z)/22:5(7Z,10Z,13Z,16Z,19Z)) (PMID 12235169); TG(18:1(11Z)/22:5(4Z,7Z,10Z,13Z,16Z)/22:6(4Z,7Z,10Z,13Z,16Z,19Z)) (PMID 12235169); TG(18:1(11Z)/22:5(4Z,7Z,10Z,13Z,16Z)/O-18:0) (PMID 12235169); TG(18:1(11Z)/18:3(9Z,12Z,15Z)/18:1(11Z)) (PMID 12235169); TG(18:1(11Z)/18:3(9Z,12Z,15Z)/18:1(9Z)) (PMID 12235169); TG(18:1(11Z)/18:3(9Z,12Z,15Z)/20:1(11Z)) (PMID 12235169); TG(18:1(11Z)/18:3(9Z,12Z,15Z)/20:3(5Z,8Z,11Z)) (PMID 12235169); TG(18:1(11Z)/18:3(9Z,12Z,15Z)/22:1(13Z)) (PMID 12235169); TG(18:1(11Z)/18:3(9Z,12Z,15Z)/24:1(15Z)) (PMID 12235169); TG(18:1(11Z)/18:3(9Z,12Z,15Z)/18:2(9Z,12Z)) (PMID 12235169); TG(18:1(11Z)/18:3(9Z,12Z,15Z)/18:3(6Z,9Z,12Z)) (PMID 12235169); TG(18:1(11Z)/18:3(9Z,12Z,15Z)/20:2n6) (PMID 12235169); TG(18:1(11Z)/18:3(9Z,12Z,15Z)/20:3n6) (PMID 12235169); TG(18:1(11Z)/18:3(9Z,12Z,15Z)/20:4(5Z,8Z,11Z,14Z)) (PMID 12235169); TG(18:1(11Z)/18:3(9Z,12Z,15Z)/22:2(13Z,16Z)) (PMID 12235169); TG(18:1(11Z)/18:3(9Z,12Z,15Z)/22:4(7Z,10Z,13Z,16Z)) (PMID 12235169); TG(18:1(11Z)/18:3(9Z,12Z,15Z)/22:5(4Z,7Z,10Z,13Z,16Z)) (PMID 12235169); TG(18:1(11Z)/18:3(9Z,12Z,15Z)/18:3(9Z,12Z,15Z)) (PMID 12235169); TG(18:1(11Z)/18:3(9Z,12Z,15Z)/18:4(6Z,9Z,12Z,15Z)) (PMID 12235169); TG(18:1(11Z)/18:3(9Z,12Z,15Z)/20:4(8Z,11Z,14Z,17Z)) (PMID 12235169); TG(18:1(11Z)/18:3(9Z,12Z,15Z)/20:5(5Z,8Z,11Z,14Z,17Z)) (PMID 12235169); TG(18:1(11Z)/18:3(9Z,12Z,15Z)/22:5(7Z,10Z,13Z,16Z,19Z)) (PMID 12235169); TG(18:1(11Z)/18:3(9Z,12Z,15Z)/22:6(4Z,7Z,10Z,13Z,16Z,19Z)) (PMID 12235169); TG(18:1(11Z)/18:3(9Z,12Z,15Z)/O-18:0) (PMID 12235169); TG(18:1(11Z)/18:4(6Z,9Z,12Z,15Z)/18:1(11Z)) (PMID 12235169); TG(18:1(11Z)/18:4(6Z,9Z,12Z,15Z)/18:1(9Z)) (PMID 12235169); TG(18:1(11Z)/18:4(6Z,9Z,12Z,15Z)/20:1(11Z)) (PMID 12235169); TG(18:1(11Z)/18:4(6Z,9Z,12Z,15Z)/20:3(5Z,8Z,11Z)) (PMID 12235169); TG(18:1(11Z)/18:4(6Z,9Z,12Z,15Z)/22:1(13Z)) (PMID 12235169); TG(18:1(11Z)/18:4(6Z,9Z,12Z,15Z)/24:1(15Z)) (PMID 12235169); TG(18:1(11Z)/18:4(6Z,9Z,12Z,15Z)/18:2(9Z,12Z)) (PMID 12235169); TG(18:1(11Z)/18:4(6Z,9Z,12Z,15Z)/18:3(6Z,9Z,12Z)) (PMID 12235169); TG(18:1(11Z)/18:4(6Z,9Z,12Z,15Z)/20:2n6) (PMID 12235169); TG(18:1(11Z)/18:4(6Z,9Z,12Z,15Z)/20:3n6) (PMID 12235169); TG(18:1(11Z)/18:4(6Z,9Z,12Z,15Z)/20:4(5Z,8Z,11Z,14Z)) (PMID 12235169); TG(18:1(11Z)/18:4(6Z,9Z,12Z,15Z)/22:2(13Z,16Z)) (PMID 12235169); TG(18:1(11Z)/18:4(6Z,9Z,12Z,15Z)/22:4(7Z,10Z,13Z,16Z)) (PMID 12235169); TG(18:1(11Z)/18:4(6Z,9Z,12Z,15Z)/22:5(4Z,7Z,10Z,13Z,16Z)) (PMID 12235169); TG(18:1(11Z)/18:4(6Z,9Z,12Z,15Z)/18:3(9Z,12Z,15Z)) (PMID 12235169); TG(18:1(11Z)/18:4(6Z,9Z,12Z,15Z)/18:4(6Z,9Z,12Z,15Z)) (PMID 12235169)

Protein: Long-chain fatty acid transport protein 1 (gene SLC27A1, UniProt Q6PCB7, HMDBP03176, locus 19p13.11); also called FATP-1, Fatty acid transport protein 1, Solute carrier family 27 member 1 (part 18 of 38)